A KEGG organism pathway
Organism: Mycobacterium intracellulare subsp. chimaera (Prokaryotes > Bacteria > Actinomycetota > Mycobacterium)
The steps and any description are KEGG's general ones. This genome's genes are matched to them by orthology.

Reactions
- Daidzin => Daidzein. Daidzin + H2O <=> Daidzein + beta-D-Glucose (R13051, EC 3.2.1.21). Catalysed by beta-glucosidase: AN480_25510.
- Genistin => Genistein. Genistin + H2O <=> Genistein + beta-D-Glucose (R13052, EC 3.2.1.21). Catalysed by beta-glucosidase: AN480_25510.
- Isoquercitrin => Quercetin. Isoquercitrin + H2O <=> Quercetin + beta-D-Glucose (R13065, EC 3.2.1.21). Catalysed by beta-glucosidase: AN480_25510.
- Naringenin 7-O-beta-D-glucoside => Naringenin. Naringenin 7-O-beta-D-glucoside + H2O <=> Naringenin + beta-D-Glucose (R13081, EC 3.2.1.21). Catalysed by beta-glucosidase: AN480_25510.

This pathway is Degradation of flavonoids - Mycobacterium intracellulare subsp. chimaera.
KEGG pathway mchi00946
Class: Metabolism > Biosynthesis of other secondary metabolites
